Arnold2014_WT_cold_Loopless_100140 (HAHerrmann/FluxSamplingCol0Fum2): gluconeogenesis
Organism: Arabidopsis thaliana
3 reactions and 11 genes.

reaction | equation | compartment | EC | gene rule | PMID
MalDH1_c: Mal dehydrogenase | Malate + NAD+ <=> Oxaloacetate + NADH | cytosol | 1.1.1.37 | c-NAD-MDH2 or c-NAD-MDH3 or PMDH1 or PMDH2 | -
PEPC1_c: PEP carboxylase | Oxaloacetate + ATP => CO2, carbon dioxide + Phosphoenolpyruvate + ADP | cytosol | 4.1.1.49 | PCK2 or PCK1 | - Closed in the default model.
PEPC2_c: PEP carboxylase | Orthophosphate + Oxaloacetate <=> Phosphoenolpyruvate + Bicarbonate | cytosol | 4.1.1.31 | 4*(PPC1 or PPC2 or PPC3 or PPC4) | -

Genes: c-NAD-MDH2, c-NAD-MDH3, PMDH1, PMDH2, PCK2, PCK1, 4*, PPC1, PPC2, PPC3, PPC4